Organism: Mus musculus
Category: Metabolic
Propagated by homology from PW040117

Description:
A triglyceride (TG, triacylglycerol, TAG, or triacylglyceride) is an ester derived from glycerol and three fatty acids. Triglycerides are the main constituents of body fat in humans and other animals, as well as vegetable fat. They are also present in the blood to enable the bidirectional transference of adipose fat and blood glucose from the liver, and are a major component of human skin oils. (Wikipedia) De novo biosynthesis of triglycerides is also known as the phosphatidic acid pathway, and it is mainly associated with the liver and adipose tissue. All membrane-localized enzymes are coloured dark green in the image. First, dihydroxyacetone phosphate (or glycerone phosphate) from glycolysis is used by the cytosolic enzyme glycerol-3-phosphate dehydrogenase [NAD(+)] to synthesize sn-glycerol 3-phosphate. Second, the mitochondrial outer membrane enzyme glycerol-3-phosphate acyltransferase esterifies an acyl-group to the sn-1 position of sn-glycerol 3-phosphate to form 1-acyl-sn-glycerol 3-phosphate (lysophosphatidic acid or LPA). The next three steps are localized to the endoplasmic reticulum membrane. The enzyme 1-acyl-sn-glycerol-3-phosphate acyltransferase converts LPA into phosphatidic acid (1,2-diacyl-sn-glycerol 3-phosphate) by esterifying an acyl-group to the sn-2 position of the glycerol backbone. Next, magnesium-dependent phosphatidate phosphatase catalyzes the conversion of phosphatidic acid into diacylglycerol. Last, the enzyme diacylglycerol O-acyltransferase synthesizes triacylglycerol from diacylglycerol and a fatty acyl-CoA.

Reactions among these elements:
1. Dihydroxyacetone phosphate + NADH => Glycerol 3-phosphate + NAD; catalysed by Glycerol-3-phosphate dehydrogenase [NAD(+)], cytoplasmic (Gpd1)
2. Anteisopentacosanoyl-CoA + Glycerol 3-phosphate => Coenzyme A + LysoPA(a-25:0/0:0); catalysed by Glycerol-3-phosphate acyltransferase (Gpam)
3. LysoPA(a-25:0/0:0) + Anteisoheneicosanoyl-CoA => Coenzyme A + PA(a-25:0/a-21:0); catalysed by 1-Acyl-sn-glycerol-3-phosphate acyltransferase
4. PA(a-25:0/a-21:0) + Water => DG(a-25:0/a-21:0/0:0) + Phosphate; catalysed by Phosphatidate phosphatase
5. DG(a-25:0/a-21:0/0:0) + Anteisopentadecanoyl-CoA => TG(a-25:0/a-21:0/a-15:0) + Coenzyme A; catalysed by Diacylglycerol O-acyltransferase

Proteins:
Glycerol-3-phosphate dehydrogenase [NAD(+)], cytoplasmic (Gpd1, P13707)

Metabolites:
Anteisoheneicosanoyl-CoA; Anteisopentacosanoyl-CoA; Anteisopentadecanoyl-CoA; Coenzyme A; DG(a-25:0/a-21:0/0:0); Dihydroxyacetone phosphate; Glycerol 3-phosphate; Hydrogen Ion; LysoPA(a-25:0/0:0); NAD; NADH; PA(a-25:0/a-21:0); Phosphate; TG(a-25:0/a-21:0/a-15:0); Water

Pathway: De Novo Triacylglycerol Biosynthesis TG(a-25:0/a-21:0/a-15:0) (PW148695)